sucrose degradation I (sucrose phosphotransferase) in an organism or community that the file does not name
Subsystem of agita_genomic (mishakula-group/Dechloromonas_agitata_GSM), a genome-scale metabolic model of an organism or community that the file does not name. It holds 3 reactions and 2 genes.

1. ATP:D-fructose 6-phosphotransferase, EC 2.7.1.4
   ATP-c0 + D-Fructose-c0 -> H+-c0 + ADP-c0 + D-fructose-6-phosphate  (cytosol)
   Genes: NZ_KI912532_1_1518176_1517277 or NZ_KI912532_1_839601_840488

2. ATP:D-fructose 6-phosphotransferase, EC 2.7.1.4
   ATP-c0 + D-Fructose-c0 -> H+-c0 + ADP-c0 + beta-D-Fructose 6-phosphate-c0  (cytosol)
   Genes: NZ_KI912532_1_1518176_1517277 or NZ_KI912532_1_839601_840488

3. ATP:D-fructose 6-phosphotransferase, EC 2.7.1.4
   ATP-c0 + beta-D-Fructose-c0 -> H+-c0 + ADP-c0 + beta-D-Fructose 6-phosphate-c0  (cytosol)
   Genes: NZ_KI912532_1_1518176_1517277 or NZ_KI912532_1_839601_840488

Genes: NZ_KI912532_1_1518176_1517277, NZ_KI912532_1_839601_840488